# 2-Acyl-sn-glycero-3-phosphoglycerol (n-C12:0) metabolism (SMP0677272)

Organism: Escherichia coli (strain SE11)
Category: Metabolite Pathway / Metabolic
Propagated by homology from SMP0653530

## Summary
The metabolism of 1-Acyl-sn-glycero-3-phosphoethanolamine compounds represents a tightly coordinated sequence of biosynthetic and degradative processes that connect lipid metabolism with central carbon pathways such as glycolysis. The pathway typically begins with the formation of glycerol 3-phosphate, generated through the NADPH-dependent reduction of dihydroxyacetone phosphate (DHAP) by glycerol-3-phosphate dehydrogenase, linking the lipid pathway to glycolytic intermediates. This glycerol 3-phosphate then serves as a foundational scaffold for phospholipid biosynthesis. In the first acylation step, glycerol-3-phosphate acyltransferase transfers an acyl group from a corresponding acyl-CoA (such as lauroyl-, myristoyl-, or palmitoyl-CoA) to the sn-1 position, producing a lysophosphatidic acid (LysoPA) species. A second acyl chain, typically unsaturated, is added at the sn-2 position by 1-acylglycerol-3-phosphate O-acyltransferase, forming a fully acylated phosphatidic acid (PA). This PA is then activated by CDP-diglyceride synthetase using cytidine triphosphate (CTP) to yield CDP-diacylglycerol (CDP-DG), a key intermediate in the biosynthesis of phospholipids. Through the action of phosphatidylserine synthase, L-serine is incorporated to form phosphatidylserine (PS), which is subsequently decarboxylated by phosphatidylserine decarboxylase to produce phosphatidylethanolamine (PE). This PE can then undergo N-acylation of its ethanolamine headgroup, catalyzed by phospholipase A1, which transfers an additional acyl group (often saturated) from an acyl-CoA to form 1-Acyl-sn-glycero-3-phosphoethanolamine (N-acyl-PE). At this point, the N-acyl-PE molecule may function as a membrane-associated signaling or structural lipid. However, it can also be routed back into central metabolism. Glycerophosphoryl diester phosphodiesterase hydrolyzes the compound to yield 1-acyl-sn-glycerol 3-phosphate, ethanolamine, and a proton. The liberated ethanolamine is further catabolized by ethanolamine ammonia-lyase, which converts it into acetaldehyde and ammonia. Acetaldehyde is then oxidized by acetaldehyde dehydrogenase in the presence of NAD⁺ and Coenzyme A to form acetyl-CoA, a core metabolic intermediate that feeds directly into the TCA cycle or glycolysis via the acetyl-CoA.